Two-component system - Pseudoalteromonas sp. LC2018020214
KEGG pathway pslc02020
Organism: Pseudoalteromonas sp. LC2018020214 (Prokaryotes > Bacteria > other Gammaproteobacteria > Pseudoalteromonas)
Projected from a reference pathway through KEGG orthologs, so not all of it need apply to this organism.
Class: Environmental Information Processing > Signal transduction

Two-component signal transduction systems enable bacteria to sense, respond, and adapt to changes in their environment or in their intracellular state. Each two-component system consists of a sensor protein-histidine kinase (HK) and a response regulator (RR). In the prototypical two-component pathway, the sensor HK phosphorylates its own conserved His residue in response to a signal(s) in the environment. Subsequently, the phosphoryl group of HK is transferred onto a specific Asp residue on the RR. The activated RR can then effect changes in cellular physiology, often by regulating gene expression. Two-component pathways thus often enable cells to sense and respond to stimuli by inducing changes in transcription.

[Interactions and regulation (reference wiring, genes placed by orthology)]
Orthophosphate is linked to phoR (relation type not given).
phoR activates phoB by phosphorylation.
phoB induces expression of JG479_16330 [ALP]/JG479_16335 [ALP]/JG479_17070 [ALP].
Magnesium cation is linked to JG479_09260 [phoQ] (relation type not given).
JG479_09260 [phoQ] activates JG479_09255 [phoP] by phosphorylation.
Polymyxin B is linked to JG479_09260 [phoQ] (relation type not given).
Potassium cation is linked to envZ (relation type not given).
envZ activates ompR by phosphorylation.
JG479_14405 [cpxA] activates JG479_14400 [cpxR] by phosphorylation.
csrA induces expression of barA.
Copper is linked to JG479_15490 [cusS] (relation type not given).
JG479_15490 [cusS] activates JG479_15485 [cusR] by phosphorylation.
JG479_15485 [cusR] induces expression of JG479_14725 [cusC], JG479_14720 [cusB] and JG479_14715 [cusA].
JG479_11870 [baeS] activates JG479_11865 [baeR] by phosphorylation.
Trimethylamine N-oxide is linked to JG479_12240 [torS] (relation type not given).
Potassium cation activates JG479_08875 [kdpD].
JG479_08875 [kdpD] activates JG479_08870 [kdpE] by phosphorylation.
Ubiquinone/Menaquinone/2-Demethylmenaquinone inhibits arcB.
arcB activates arcA by phosphorylation.
JG479_03280 [desK] activates JG479_03285 [desR] by phosphorylation.
glnD activates glnB.
glnB activates glnL.
glnL activates ntrC by phosphorylation.
ntrC induces expression of glnA.
Nitrogen is linked to glnL (relation type not given).
Succinate/(S)-Malate/L-Aspartate is linked to JG479_17915 [dctB] (relation type not given).
JG479_17915 [dctB] activates JG479_17910 [dctD] by phosphorylation.
JG479_02905 [rpoN] induces expression of JG479_14360 [pilA]/JG479_16220 [pilA].
JG479_03730 [glrK] activates the complex of JG479_03740 [glrR] + JG479_02905 [rpoN] by phosphorylation.
The complex of JG479_04635 [cheA]/JG479_15730 [cheA] + JG479_11515 [aer] group (JG479_11515 [aer], JG479_01720 [mcp], JG479_02580 [mcp], JG479_03260 [mcp], JG479_03675 [mcp], JG479_04805 [mcp], JG479_04945 [mcp], JG479_06220 [mcp], JG479_11935 [mcp], JG479_12210 [mcp], JG479_12285 [mcp], JG479_15390 [mcp], JG479_15720 [mcp], JG479_16970 [mcp], JG479_18335 [mcp], JG479_19105 [mcp], JG479_19595 [mcp]) + JG479_04660 [cheW]/JG479_04665 [cheW]/JG479_15725 [cheW] activates cheY group (cheY, JG479_07830 [cheY], JG479_07870 [cheY], JG479_11625 [cheY], JG479_15735 [cheY], JG479_17925 [cheY], JG479_19205 [cheY]), JG479_04640 [cheB]/JG479_15705 [cheB] and JG479_04415 [cheV] by phosphorylation.
JG479_04640 [cheB]/JG479_15705 [cheB] inhibits JG479_11515 [aer] group by demethylation.
JG479_04420 [cheR]/JG479_15715 [cheR] activates JG479_11515 [aer] group by methylation.
JG479_11585 [algZ] activates JG479_11580 [algR] by phosphorylation.
JG479_04510 [flrA] induces expression of JG479_04520 [flrB].
JG479_04520 [flrB] activates JG479_04525 [flrC] by phosphorylation.
JG479_02905 [rpoN] induces expression of JG479_04520 [flrB].
JG479_18190 [regB] activates JG479_18185 [regA] by phosphorylation.
JG479_18185 [regA] induces expression of JG479_14815 [CYC], petA, JG479_03010 [CYTB], JG479_03015 [CYC1], ccoN, ccoO, JG479_06275 [ccoQ], ccoP, JG479_05295 [cydA], cydB and cydX.
JG479_11440 [hsbR] inhibits JG479_11445 [hsbA] by phosphorylation.
JG479_11445 [hsbA] inhibits flgM.
flgM inhibits JG479_04620 [fliA].

[Genes]
phoR (JG479_12960): (GenBank) phosphate regulon sensor histidine kinase PhoR [K07636; EC 2.7.13.3]
phoB (JG479_12965): (GenBank) phosphate regulon transcriptional regulator PhoB [K07657]
JG479_16330: alkaline phosphatase [K01077; EC 3.1.3.1]
JG479_16335: alkaline phosphatase [K01077; EC 3.1.3.1]
JG479_17070: alkaline phosphatase [K01077; EC 3.1.3.1]
JG479_06200: alkaline phosphatase family protein [K01113; EC 3.1.3.1]
JG479_17315: alkaline phosphatase D family protein [K01113; EC 3.1.3.1]
JG479_12955: phosphate ABC transporter substrate-binding protein PstS family protein [K02040]
JG479_09260: GHKL domain-containing protein [K07637; EC 2.7.13.3]
JG479_09255: response regulator transcription factor [K07660]
envZ (JG479_15410): (GenBank) two-component system sensor histidine kinase EnvZ [K07638; EC 2.7.13.3]
ompR (JG479_15415): (GenBank) two-component system response regulator OmpR [K07659]
JG479_14405: HAMP domain-containing protein [K07640; EC 2.7.13.3]
JG479_14400: response regulator [K07662]
JG479_11870: HAMP domain-containing protein [K07642; EC 2.7.13.3]
JG479_11865: response regulator [K07664]
JG479_15490: heavy metal sensor histidine kinase [K07644; EC 2.7.13.3]
JG479_15485: heavy metal response regulator transcription factor [K07665]
JG479_14725: TolC family protein [K07796]
JG479_14720: efflux RND transporter periplasmic adaptor subunit [K07798]
JG479_14715: efflux RND transporter permease subunit [K07787]
JG479_04480: flagellin [K02406]
JG479_04485: flagellin [K02406]
JG479_04620: RNA polymerase sigma factor FliA [K02405]
JG479_04645: flagellar motor protein [K02556]
pomA (JG479_12795): (GenBank) flagellar motor protein PomA [K02556]
JG479_08875: DUF4118 domain-containing protein [K07646; EC 2.7.13.3]
JG479_08870: response regulator transcription factor [K07667]
JG479_12240: response regulator [K07647; EC 2.7.13.3]
arcB (JG479_13435): (GenBank) aerobic respiration two-component sensor histidine kinase ArcB [K07648; EC 2.7.13.3]
arcA (JG479_13430): (GenBank) two-component system response regulator ArcA [K07773]
JG479_15755: COX15/CtaA family protein [K02259; EC 1.17.99.9]
dnaA (JG479_00005): (GenBank) chromosomal replication initiator protein DnaA [K02313]
JG479_07945: NAD-dependent malic enzyme [K00027; EC 1.1.1.38]
JG479_11585: histidine kinase [K08082; EC 2.7.13.3]
JG479_11580: response regulator transcription factor [K08083]
JG479_08240: ATP-binding cassette domain-containing protein [K09697; EC 7.2.2.4]
JG479_08235: ABC transporter permease [K09696]
barA (JG479_04235): (GenBank) two-component sensor histidine kinase BarA [K07678; EC 2.7.13.3]
csrA (JG479_13510): (GenBank) carbon storage regulator CsrA [K03563]
JG479_04895: beta-lactamase family protein [K01467; EC 3.5.2.6]
JG479_03280: sensor histidine kinase [K07778; EC 2.7.13.3]
JG479_03285: response regulator transcription factor [K07693]
JG479_07895: CpaF family protein [K02283; EC 7.4.2.8]
JG479_07890: type II secretion system F family protein [K12510]
JG479_07885: secretion system protein [K12511]
glnD (JG479_05195): (GenBank) [protein-PII] uridylyltransferase [K00990; EC 2.7.7.59]
glnB (JG479_11540): (GenBank) nitrogen regulatory protein P-II [K04751]
glnL (JG479_00785): (GenBank) nitrogen regulation protein NR(II) [K07708; EC 2.7.13.3]
ntrC (JG479_00780): (GenBank) nitrogen regulation protein NR(I) [K07712]
glnA (JG479_00795): (GenBank) glutamate--ammonia ligase [K01915; EC 6.3.1.2]
JG479_15010: short-chain fatty acid transporter [K02106]
JG479_07610: acetyl-CoA C-acyltransferase [K00626; EC 2.3.1.9]
JG479_17915: two-component sensor histidine kinase [K10125; EC 2.7.13.3]
JG479_17910: sigma-54-dependent Fis family transcriptional regulator [K10126]
JG479_02905: RNA polymerase factor sigma-54 [K03092]
JG479_14360: pilin [K02650]
JG479_16220: pilin [K02650]
JG479_03730: HAMP domain-containing histidine kinase [K07711; EC 2.7.13.3]
JG479_03740: sigma 54-interacting transcriptional regulator [K07715]
JG479_04420: protein-glutamate O-methyltransferase CheR [K00575; EC 2.1.1.80]
JG479_15715: protein-glutamate O-methyltransferase CheR [K00575; EC 2.1.1.80]
JG479_01720: methyl-accepting chemotaxis protein [K03406]
JG479_02580: methyl-accepting chemotaxis protein [K03406]
JG479_03260: methyl-accepting chemotaxis protein [K03406]
JG479_03675: methyl-accepting chemotaxis protein [K03406]
JG479_04805: methyl-accepting chemotaxis protein [K03406]
JG479_04945: methyl-accepting chemotaxis protein [K03406]
JG479_06220: PAS domain S-box protein [K03406]
JG479_11935: PAS domain-containing methyl-accepting chemotaxis protein [K03406]
JG479_12210: HAMP domain-containing protein [K03406]
JG479_12285: cache domain-containing protein [K03406]
JG479_15390: methyl-accepting chemotaxis protein [K03406]
JG479_15720: PAS domain S-box protein [K03406]
JG479_16970: methyl-accepting chemotaxis protein [K03406]
JG479_18335: methyl-accepting chemotaxis protein [K03406]
JG479_19105: methyl-accepting chemotaxis protein [K03406]
JG479_19595: methyl-accepting chemotaxis protein [K03406]
JG479_11515: PAS domain S-box protein [K03776]
JG479_04660: chemotaxis protein CheW [K03408]
JG479_04665: chemotaxis protein CheW [K03408]
JG479_15725: purine-binding chemotaxis protein CheW [K03408]
JG479_04635: chemotaxis protein CheA [K03407; EC 2.7.13.3]
JG479_15730: chemotaxis protein CheA [K03407; EC 2.7.13.3]
cheY (JG479_04625): (GenBank) chemotaxis response regulator CheY [K03413]
JG479_07830: response regulator [K03413]
JG479_07870: response regulator [K03413]
JG479_11625: response regulator [K03413]
JG479_15735: response regulator [K03413]
JG479_17925: response regulator [K03413]
JG479_19205: response regulator [K03413]
JG479_04640: chemotaxis response regulator protein-glutamate methylesterase [K03412; EC 3.1.1.61, 3.5.1.44]
JG479_15705: chemotaxis response regulator protein-glutamate methylesterase [K03412; EC 3.1.1.61, 3.5.1.44]
JG479_04415: chemotaxis protein CheV [K03415]
JG479_08170: response regulator [K11443]
JG479_11150: Hpt domain-containing protein [K10911]
JG479_04510: sigma-54-dependent Fis family transcriptional regulator [K10941]
JG479_04520: PAS domain-containing protein [K10942; EC 2.7.13.3]
JG479_04525: sigma-54-dependent Fis family transcriptional regulator [K10943]
JG479_09405: Crp/Fnr family transcriptional regulator [K10914]
glsB (JG479_12745): (GenBank) glutaminase B [K01425; EC 3.5.1.2]
JG479_18190: HAMP domain-containing histidine kinase [K15011; EC 2.7.13.3]
JG479_18185: response regulator [K15012]
petA (JG479_03005): (GenBank) ubiquinol-cytochrome c reductase iron-sulfur subunit [K00411; EC 7.1.1.8]
JG479_03010: cytochrome b N-terminal domain-containing protein [K00412]
JG479_03015: cytochrome c1 [K00413]
JG479_14815: c-type cytochrome [K08738]
ccoN (JG479_06285): (GenBank) cytochrome-c oxidase, cbb3-type subunit I [K00404; EC 7.1.1.9]
ccoO (JG479_06280): (GenBank) cytochrome-c oxidase, cbb3-type subunit II [K00405]
JG479_06275: CcoQ/FixQ family Cbb3-type cytochrome c oxidase assembly chaperone [K00407]
ccoP (JG479_06270): (GenBank) cytochrome-c oxidase, cbb3-type subunit III [K00406]
JG479_05295: cytochrome ubiquinol oxidase subunit I [K00425; EC 7.1.1.7]
cydB (JG479_05290): (GenBank) cytochrome d ubiquinol oxidase subunit II [K00426; EC 7.1.1.7]
cydX (JG479_05285): (GenBank) cytochrome bd-I oxidase subunit CydX [K00424; EC 7.1.1.7]
tolC (JG479_13870): (GenBank) outer membrane channel protein TolC [K12340]
JG479_02285: SLBB domain-containing protein [K01991]
JG479_13550: low molecular weight phosphotyrosine protein phosphatase [K25307; EC 3.1.3.48]
JG479_08835: glycoside hydrolase family 9 protein [K01179; EC 3.2.1.4]
JG479_17320: cellulase family glycosylhydrolase [K01179; EC 3.2.1.4]
JG479_06360: FecR domain-containing protein [K07165]
JG479_19385: FecR domain-containing protein [K07165]
JG479_00290: CHASE domain-containing protein [K20974; EC 2.7.13.3]
JG479_18405: response regulator [K20974; EC 2.7.13.3]
JG479_11440: SpoIIE family protein phosphatase [K20977]
JG479_11445: STAS domain-containing protein [K20978]
flgM (JG479_04405): (GenBank) flagellar biosynthesis anti-sigma factor FlgM [K02398]
